Cardiolipin Biosynthesis CL(i-13:0/i-21:0/i-20:0/i-15:0) (SMP0060104, PW061051)

Organism: Homo sapiens
Category: Disease

Summary
Cardiolipin (CL) is an important component of the inner mitochondrial membrane where it constitutes about 20% of the total lipid composition. It is essential for the optimal function of numerous enzymes that are involved in mitochondrial energy metabolism. (Wikipedia) Cardiolipin biosynthesis occurs mainly in the mitochondria, but there also exists an alternative synthesis route for CDP-diacylglycerol that takes place in the endoplasmic reticulum. This second route may supplement this pathway. All membrane-localized enzymes are coloured dark green in the image. First, dihydroxyacetone phosphate (or glycerone phosphate) from glycolysis is used by the cytosolic enzyme glycerol-3-phosphate dehydrogenase [NAD(+)] to synthesize sn-glycerol 3-phosphate. Second, the mitochondrial outer membrane enzyme glycerol-3-phosphate acyltransferase esterifies an acyl-group to the sn-1 position of sn-glycerol 3-phosphate to form 1-acyl-sn-glycerol 3-phosphate (lysophosphatidic acid or LPA). Third, the enzyme 1-acyl-sn-glycerol-3-phosphate acyltransferase converts LPA into phosphatidic acid (PA or 1,2-diacyl-sn-glycerol 3-phosphate) by esterifying an acyl-group to the sn-2 position of the glycerol backbone. PA is then transferred to the inner mitochondrial membrane to continue cardiolipin synthesis. Fourth, magnesium-dependent phosphatidate cytidylyltransferase catalyzes the conversion of PA into CDP-diacylglycerol. Fifth, CDP-diacylglycerol--glycerol-3-phosphate 3-phosphatidyltransferase synthesizes phosphatidylglycerophosphate (PGP). Sixth, phosphatidylglycerophosphatase and protein-tyrosine phosphatase dephosphorylates PGP to form phosphatidylglycerol (PG). Last, cardiolipin synthase catalyzes the synthesis of cardiolipin by transferring a phosphatidyl group from a second CDP-diacylglycerol to PG. It requires a divalent metal cation cofactor. Newly synthesized cardiolipins undergo remodeling, a process carried out by the enzyme tafazzin. A mutated tafazzin gene disrupts this post-synthetic remodeling and causes Barth syndrome (BTHS), an X-linked human disease (PMID: 16973164). BTHS patients seem to lack acyl specificity and consequently, many potential cardiolipin species can exist (PMID: 16226238).

Reactions
1. NADH + Dihydroxyacetone phosphate + Hydrogen Ion => NAD + Glycerol 3-phosphate; catalysed by Glycerol-3-phosphate dehydrogenase [NAD(+)], cytoplasmic (GPD1)
2. Isotridecanoyl-CoA + Glycerol 3-phosphate => Coenzyme A + LPA(i-13:0/0:0); catalysed by Glycerol-3-phosphate acyltransferase 1, mitochondrial (GPAM)
3. LPA(i-13:0/0:0) + Isoheneicosanoyl-CoA => Coenzyme A + PA(i-13:0/i-21:0); catalysed by 1-acyl-sn-glycerol-3-phosphate acyltransferase epsilon (AGPAT5)
4. Cytidine triphosphate + PA(i-13:0/i-21:0) => CDP-DG(i-13:0/i-21:0) + Pyrophosphate; catalysed by Phosphatidate cytidylyltransferase 2 (CDS2); EC 2.7.7.41
5. CDP-DG(i-13:0/i-21:0) + Glycerol 3-phosphate => Cytidine monophosphate + PGP(i-13:0/i-21:0); catalysed by CDP-diacylglycerol--glycerol-3-phosphate 3-phosphatidyltransferase, mitochondrial (PGS1); EC 2.7.8.5
6. PGP(i-13:0/i-21:0) + Water => PG(i-13:0/i-21:0) + Phosphate; catalysed by Phosphatidylglycerophosphatase and protein-tyrosine phosphatase 1 (PTPMT1)
7. CDP-DG(i-20:0/i-15:0) + PG(i-13:0/i-21:0) => Cytidine monophosphate + CL(i-13:0/i-21:0/i-20:0/i-15:0); catalysed by Cardiolipin synthase (CRLS1)

Linked pathways
Glycolysis via Dihydroxyacetone phosphate

Proteins
Phosphatidate cytidylyltransferase 2 (CDS2, O95674); Cardiolipin synthase (CRLS1, Q9UJA2); CDP-diacylglycerol--glycerol-3-phosphate 3-phosphatidyltransferase, mitochondrial (PGS1, Q32NB8); Glycerol-3-phosphate acyltransferase 1, mitochondrial (GPAM, Q9HCL2); Glycerol-3-phosphate dehydrogenase [NAD(+)], cytoplasmic (GPD1, P21695); Phosphatidylglycerophosphatase and protein-tyrosine phosphatase 1 (PTPMT1, Q8WUK0); 1-acyl-sn-glycerol-3-phosphate acyltransferase epsilon (AGPAT5, Q9NUQ2)

Metabolites
CDP-DG(i-13:0/i-21:0); CDP-DG(i-20:0/i-15:0); CL(i-13:0/i-21:0/i-20:0/i-15:0); Coenzyme A; Cytidine monophosphate; Cytidine triphosphate; Dihydroxyacetone phosphate; Glycerol 3-phosphate; Hydrogen Ion; Isoheneicosanoyl-CoA; Isotridecanoyl-CoA; LPA(i-13:0/0:0); NAD; NADH; PA(i-13:0/i-21:0); PG(i-13:0/i-21:0); PGP(i-13:0/i-21:0); Phosphate; Pyrophosphate; Water

References
PMID 16678169, PMID 21173190, PMID 22409430, PMID 18238778, PMID 16460752, PMID 24549054, PMID 7772607, PMID 14702039, PMID 17974005